Pichia pastoris genome-scale metabolic model (EricAntonGarcia/AlgorithmsRPP): Fatty Acid Degradation
Organism: Komagataella pastoris
68 reactions and 13 genes.

reaction | equation | compartment | EC | gene rule | PMID
DESAT18_2: Octadecenoyl-CoA desaturase (n-C18:1CoA -> n-C18:2CoA) | h+ + oxygen + NADPH + octadecenoyl-coa => 2 H2O + NADP+ + octadecynoyl-coa | cytosol | 1.14.19.1 | PAS_chr2-1_0072 | -
DESAT182: Octadecadienoyl-CoA desaturase (n-C18:2CoA -> n-C18:3CoA) | h+ + oxygen + NADPH + octadecynoyl-coa => 2 H2O + NADP+ + (9z,12z,15z)-octadecatrienoyl-coa | cytosol | - | PAS_chr2-1_0072 | -
FAO182p_even_even: Fatty acid oxidation | 8 oxygen + 8 H2O + 8 CoA + 8 nad+ + octadecynoyl-coa + 2 NADPH => 8 Hydrogen peroxide + 9 acetyl-coa + 6 h+ + 8 NADH + 2 NADP+ | peroxisome | - | PAS_chr1-4_0538 or PAS_chr1-4_0663 or PAS_chr3_0975 or PAS_chr2-2_0267 or PAS_chr2-1_0776 | -
CSNATp: carnitine O-acetyltransferase, reverse direction, peroxisomal | acetyl-coa + carnitine <=> CoA + o-acetylcarnitine | peroxisome | 2.3.1.7 | PAS_chr3_0069 | -
FAO182p_even_odd: Fatty acid oxidation | 7 oxygen + 8 H2O + 8 CoA + 8 nad+ + octadecynoyl-coa + NADPH => 7 Hydrogen peroxide + 9 acetyl-coa + 7 h+ + 8 NADH + NADP+ | peroxisome | - | PAS_chr1-4_0538 or PAS_chr1-4_0663 or PAS_chr3_0975 or PAS_chr2-2_0267 or PAS_chr2-1_0776 | -
FAO182p_odd_odd: Fatty acid oxidation | 6 oxygen + 8 H2O + 8 CoA + 8 nad+ + octadecynoyl-coa => 6 Hydrogen peroxide + 9 acetyl-coa + 8 h+ + 8 NADH | peroxisome | - | PAS_chr1-4_0538 or PAS_chr1-4_0663 or PAS_chr2-2_0267 or PAS_chr2-1_0776 | -
FAO141p_even: fatty acid oxidation | 6 oxygen + 6 H2O + 6 CoA + 6 nad+ + NADPH + tetradecenoyl-coa => 6 Hydrogen peroxide + 7 acetyl-coa + 5 h+ + 6 NADH + NADP+ | peroxisome | - | PAS_chr1-4_0538 or PAS_chr1-4_0663 or PAS_chr3_0975 or PAS_chr2-2_0267 or PAS_chr2-1_0776 | -
FAO141p_odd: Fatty acid oxidation | 5 oxygen + 6 H2O + 6 CoA + 6 nad+ + tetradecenoyl-coa => 5 Hydrogen peroxide + 7 acetyl-coa + 6 h+ + 6 NADH | peroxisome | - | PAS_chr1-4_0538 or PAS_chr1-4_0663 or PAS_chr2-2_0267 or PAS_chr2-1_0776 | -
FAO161p_even: Fatty acid oxidation | 7 oxygen + 7 H2O + 7 CoA + 7 nad+ + NADPH + hexadecenoyl-coa => 7 Hydrogen peroxide + 8 acetyl-coa + 6 h+ + 7 NADH + NADP+ | peroxisome | - | PAS_chr1-4_0538 or PAS_chr1-4_0663 or PAS_chr3_0975 or PAS_chr2-2_0267 or PAS_chr2-1_0776 | -
FAO161p_odd: Fatty acid oxidation | 6 oxygen + 7 H2O + 7 CoA + 7 nad+ + hexadecenoyl-coa => 6 Hydrogen peroxide + 8 acetyl-coa + 7 h+ + 7 NADH | peroxisome | - | PAS_chr1-4_0538 or PAS_chr1-4_0663 or PAS_chr2-2_0267 or PAS_chr2-1_0776 | -
FAO181p_even: Fatty acid oxidation | 8 oxygen + 8 H2O + 8 CoA + 8 nad+ + NADPH + octadecenoyl-coa => 8 Hydrogen peroxide + 9 acetyl-coa + 7 h+ + 8 NADH + NADP+ | peroxisome | - | PAS_chr1-4_0538 or PAS_chr1-4_0663 or PAS_chr3_0975 or PAS_chr2-2_0267 or PAS_chr2-1_0776 | -
FAO181p_odd: Fatty acid oxidation | 7 oxygen + 8 H2O + 8 CoA + 8 nad+ + octadecenoyl-coa => 7 Hydrogen peroxide + 9 acetyl-coa + 8 h+ + 8 NADH | peroxisome | - | PAS_chr1-4_0538 or PAS_chr1-4_0663 or PAS_chr2-2_0267 or PAS_chr2-1_0776 | -
HXDCALOR: Palmitaldehyde:NAD+ oxidoreductase | H2O + nad+ + hexadecanal => 2 h+ + NADH + hexadecanoate | cytosol | 1.2.1.48 | PAS_chr1-4_0064 | -
FAOXC183806x: linolenoyl-CoA beta-oxidation | 2 oxygen + 5 H2O + 5 CoA + 5 nad+ + (9z,12z,15z)-octadecatrienoyl-coa => 2 Hydrogen peroxide + 5 acetyl-coa + 5 h+ + 5 NADH + octanoyl-coa | peroxisome | 1.14.19.1 | - | -
PTE9x: peroxisomal acyl-CoA thioesterase | H2O + octanoyl-coa => CoA + h+ + octanoate | peroxisome | - | PAS_chr2-1_0545 | -
ACOAO08p: Octanoyl-CoA:oxygen 2-oxidoreductase | oxygen + octanoyl-coa => Hydrogen peroxide + trans-oct-2-enoyl-coa | peroxisome | 1.3.3.6 | PAS_chr1-4_0538 | -
ECOAH3x: 3-hydroxyacyl-CoA dehydratase (3-hydroxyoctanoyl-CoA) | H2O + trans-oct-2-enoyl-coa => (s)-hydroxyoctanoyl-coa | peroxisome | 4.2.1.17 | PAS_chr2-1_0776 or PAS_chr4_0338 | -
HACD3x: 3-hydroxyacyl-CoA dehydrogenase (3-oxooctanoyl-CoA) | nad+ + (s)-hydroxyoctanoyl-coa => h+ + NADH + 3-oxooctanoyl-coa | peroxisome | 1.1.1.35 | PAS_chr4_0368 or PAS_chr4_0988 | -
ACACT3rx: acetyl-CoA C-acyltransferase (hexanoyl-CoA) (r) | CoA + 3-oxooctanoyl-coa => acetyl-coa + hexanoyl-coa | peroxisome | 2.3.1.16 | PAS_chr2-1_0776 or PAS_chr1-3_0016 | -
ACOAO06p: Hexanoyl-CoA:(acceptor) 2,3-oxidoreductase | oxygen + hexanoyl-coa => Hydrogen peroxide + trans-hex-2-enoyl-coa | peroxisome | 1.3.3.6 | PAS_chr1-4_0538 | -
ECOAH2p: 3-hydroxyacyl-CoA dehydratase (3-hydroxyhexanoyl-CoA) | H2O + trans-hex-2-enoyl-coa => (s)-hydroxyhexanoyl-coa | peroxisome | 4.2.1.17 | PAS_chr2-1_0776 or PAS_chr4_0338 | -
HACD2x: 3-hydroxyacyl-CoA dehydrogenase (3-oxohexanoyl-CoA) | nad+ + (s)-hydroxyhexanoyl-coa => h+ + NADH + 3-oxohexanoyl-coa | peroxisome | 1.1.1.35 | PAS_chr4_0368 or PAS_chr4_0988 | -
ACACT2rx: acetyl-CoA C-acyltransferase (butanoyl-CoA) (r) | CoA + 3-oxohexanoyl-coa => acetyl-coa + butanoyl-coa | peroxisome | 2.3.1.16 | PAS_chr2-2_0267 | -
ACOAO04p: Butanoyl-CoA:oxygen 2-oxidoreductase | oxygen + butanoyl-coa => Hydrogen peroxide + crotonoyl-coa | peroxisome | 1.3.3.6 | PAS_chr1-4_0538 | -
ECOAH1x: 3-hydroxyacyl-CoA dehydratase (3-hydroxybutanoyl-CoA) (perioxisome) | H2O + crotonoyl-coa => (s)-3-hydroxybutanoyl-coa | peroxisome | 4.2.1.17 | PAS_chr2-1_0776 or PAS_chr4_0338 | -
HACD1x: 3-hydroxyacyl-CoA dehydrogenase (acetoacetyl-CoA) (peroxisome) | nad+ + (s)-3-hydroxybutanoyl-coa => acetoacetyl-coa + h+ + NADH | peroxisome | 1.1.1.35 | PAS_chr4_0368 or PAS_chr4_0988 | -
ECOAH12p: 3-hydroxyacyl-CoA dehydratase (3-hydroxyisobutyryl-CoA) (mitochondria) | H2O + trans-tetracosa-2-enoyl-coa => 3-hydroxytetracosanoyl-coa | peroxisome | 4.2.1.17 | PAS_chr4_0338 | -
HACDp24: (S)-3-Hydroxydocosanoyl-CoA:NAD+ oxidoreductase | nad+ + 3-hydroxytetracosanoyl-coa => h+ + NADH + 3-oxotetracosanoyl-coa | peroxisome | 1.1.1.35 | PAS_chr4_0368 or PAS_chr4_0988 | -
KATp24: Docosanoyl-CoA:acetyl-CoA C-acyltransferase | CoA + 3-oxotetracosanoyl-coa => acetyl-coa + docosanoyl-coa | peroxisome | 2.3.1.16 | PAS_chr1-4_0538 | -
ACOAO22p: Docosanoyl-CoA[x]:oxygen 2-oxidoreductase | oxygen + docosanoyl-coa => Hydrogen peroxide + trans-docosa-2-enoyl-coa | peroxisome | 1.3.3.6 | PAS_chr1-4_0538 | -
ECOAH10p: (S)-3-Hydroxydocosanoyl-CoA hydro-lyase | H2O + trans-docosa-2-enoyl-coa => 3-hydroxydocosanoyl-coa | peroxisome | 4.2.1.17 | PAS_chr4_0338 | -
HACDp22: (S)-3-Hydroxydocosanoyl-CoA:NAD+ oxidoreductase | nad+ + 3-hydroxydocosanoyl-coa => h+ + NADH + 3-oxodocosanoyl-coa | peroxisome | 1.1.1.35 | PAS_chr4_0368 or PAS_chr4_0988 | -
KATp22: Docosanoyl-CoA:acetyl-CoA C-acyltransferase | CoA + 3-oxodocosanoyl-coa => acetyl-coa + eicosanoyl-coa | peroxisome | 2.3.1.16 | PAS_chr1-4_0538 | -
ACOAO20p: Eicosanoyl-CoA:oxygen 2-oxidoreductase | oxygen + eicosanoyl-coa => Hydrogen peroxide + trans-eicosa-2-enoyl-coa | peroxisome | 1.3.3.6 | PAS_chr1-4_0538 | -
ECOAH9p: (S)-3-Hydroxyeicosanoyl-CoA hydro-lyase | H2O + trans-eicosa-2-enoyl-coa => 3-hydroxyeicosanoyl-coa | peroxisome | 4.2.1.17 | PAS_chr4_0338 | -
HACDp20: (S)-3-Hydroxyeicosanoyl-CoA:NAD+ oxidoreductase | nad+ + 3-hydroxyeicosanoyl-coa => h+ + NADH + 3-oxoicosanoyl-coa | peroxisome | 1.1.1.35 | PAS_chr4_0368 or PAS_chr4_0988 | -
KATp20: Eicosanoyl-CoA:acetyl-CoA C-acyltransferase | CoA + 3-oxoicosanoyl-coa => acetyl-coa + stearoyl-coa | peroxisome | 2.3.1.16 | PAS_chr1-4_0538 | -
PTE8x: peroxisomal acyl-CoA thioesterase | H2O + stearoyl-coa => CoA + h+ + octadecanoate | peroxisome | 3.1.2.2 | PAS_chr2-1_0545 | -
ACOAO8p: acyl-CoA oxidase (octadecanoyl-CoA), peroxisomal | oxygen + stearoyl-coa => Hydrogen peroxide + trans-octadec-2-enoyl-coa | peroxisome | 1.3.3.6 | PAS_chr1-4_0538 | -
ECOAH8p: 3-hydroxyacyl-CoA dehydratase (3-hydroxyoctadecanoyl-CoA), peroxisomal | (s)-3-hydroxyoctadecanoyl-coa <=> H2O + trans-octadec-2-enoyl-coa | peroxisome | 4.2.1.17 | PAS_chr2-1_0776 or PAS_chr4_0338 | -
ODCALOR: Octadecanal:NAD+ oxidoreductase | H2O + nad+ + octadecanal <=> 2 h+ + NADH + octadecanoate | cytosol | 1.2.1.48 | PAS_chr1-4_0064 | -
ACOAO9p: acyl-CoA oxidase (hexacanoyl-CoA), peroxisomal | oxygen + hexacosanoyl-coa => Hydrogen peroxide + trans-hexacosa-2-enoyl-coa | peroxisome | 1.3.3.6 | PAS_chr1-4_0538 | -
ECOAH11p: 3-hydroxyacyl-CoA dehydratase (3-hydroxyhexacosyl-CoA), peroxisomal | (s)-3-hydroxyhexacosyl-coa <=> H2O + trans-hexacosa-2-enoyl-coa | peroxisome | 4.2.1.17 | PAS_chr2-1_0776 or PAS_chr4_0338 | -
ACACT4p: acetyl-CoA C-acetyltransferase (octanoyl-CoA), peroxisomal | CoA + 3-oxodecanoyl-coa => acetyl-coa + octanoyl-coa | peroxisome | 2.3.1.16 | PAS_chr2-2_0267 or PAS_chr2-1_0776 or PAS_chr1-3_0016 | -
ACACT5p: acetyl-CoA C-acyltransferase (decanoyl-CoA), peroxisomal | CoA + 3-oxododecanoyl-coa => acetyl-coa + decanoyl-coa | peroxisome | 2.3.1.16 | PAS_chr2-2_0267 or PAS_chr2-1_0776 or PAS_chr1-3_0016 | -
PTE10x: peroxisomal acyl-CoA thioesterase | H2O + decanoyl-coa => CoA + h+ + decanoate | peroxisome | 3.1.2.2 | PAS_chr2-1_0545 | -
ACOAO4p: acyl-CoA oxidase (decanoyl-CoA), peroxisomal | oxygen + decanoyl-coa => Hydrogen peroxide + trans-dec-2-enoyl-coa | peroxisome | 1.3.3.6 | PAS_chr1-4_0538 | -
ECOAH4p: 3-hydroxyacyl-CoA dehydratase (3-hydroxydecanoyl-CoA), peroxisomal | (s)-3-hydroxydecanoyl-coa <=> H2O + trans-dec-2-enoyl-coa | peroxisome | 4.2.1.17 | PAS_chr2-1_0776 or PAS_chr4_0338 | -
ACACT6p: acetyl-CoA C-acetyltransferase (dodecanoyl), peroxisomal | CoA + 3-oxotetradecanoyl-coa => acetyl-coa + dodecanoyl-coa | peroxisome | 2.3.1.16 | PAS_chr2-2_0267 or PAS_chr2-1_0776 or PAS_chr1-3_0016 | -
PTE11x: peroxisomal acyl-CoA thioesterase | H2O + dodecanoyl-coa => CoA + h+ + dodecanoate | peroxisome | 3.1.2.2 | PAS_chr2-1_0545 | -
ACOAO5p: acyl-CoA oxidase (dodecanoyl-CoA), peroxisomal | oxygen + dodecanoyl-coa => Hydrogen peroxide + trans-dodec-2-enoyl-coa | peroxisome | 1.3.3.6 | PAS_chr1-4_0538 | -
ECOAH5p: 3-hydroxyacyl-CoA dehydratase (3-hydroxydodecanoyl-CoA), peroxisomal | (s)-3-hydroxydodecanoyl-coa <=> H2O + trans-dodec-2-enoyl-coa | peroxisome | 4.2.1.17 | PAS_chr2-1_0776 or PAS_chr4_0338 | -
ACACT7p: acetyl-CoA acyltransferase (tetradecanoyl-CoA), peroxisomal | CoA + 3-oxohexadecanoyl-coa => acetyl-coa + tetradecanoyl-coa | peroxisome | 2.3.1.16 | PAS_chr2-2_0267 or PAS_chr2-1_0776 or PAS_chr1-3_0016 | -
PTE7x: peroxisomal acyl-CoA thioesterase | H2O + tetradecanoyl-coa => CoA + h+ + tetradecanoate | peroxisome | 3.1.2.2 | PAS_chr2-1_0545 | -
ACOAO6p: acyl-CpA oxidase (tetradecanoyl-CoA), peroxisomal | oxygen + tetradecanoyl-coa => Hydrogen peroxide + trans-tetradec-2-enoyl-coa | peroxisome | 1.3.3.6 | PAS_chr1-4_0538 | -
ECOAH6p: 3-hydroxyacyl-CoA dehydratase (3-hydroxytetradecanoyl-CoA), peroxisomal | (s)-3-hydroxytetradecanoyl-coa <=> H2O + trans-tetradec-2-enoyl-coa | peroxisome | 4.2.1.17 | PAS_chr2-1_0776 or PAS_chr4_0338 | -
ACACT8p: acetyl-CoA acyltransferase (hexadecanoyl-CoA), peroxisomal | CoA + 3-oxooctadecanoyl-coa => acetyl-coa + palmitoyl-coa | peroxisome | 2.3.1.16 | PAS_chr2-2_0267 or PAS_chr2-1_0776 or PAS_chr1-3_0016 | -
PTE2x: peroxisomal acyl-CoA thioesterase | H2O + palmitoyl-coa => CoA + h+ + hexadecanoate | peroxisome | 3.1.2.2, 3.1.2.22 | PAS_chr2-1_0545 | -
ACOAO7p: acyl-CoA oxidase (hexadecanoyl-CoA), peroxisomal | oxygen + palmitoyl-coa => Hydrogen peroxide + trans-hexadec-2-enoyl-coa | peroxisome | 1.3.3.6 | PAS_chr1-4_0538 | -
ECOAH7p: 3-hydroxyacyl-CoA dehydratase (3-hydroxyhexadecanoyl-CoA), peroxisomal | (s)-3-hydroxyhexadecanoyl-coa <=> H2O + trans-hexadec-2-enoyl-coa | peroxisome | 4.2.1.17 | PAS_chr2-1_0776 or PAS_chr4_0338 | -
HACD10p: 3-hydroxyacyl-CoA dehydrogenase (3-oxohexacosyl-CoA), peroxisomal | nad+ + (s)-3-hydroxyhexacosyl-coa <=> h+ + NADH + 3-oxohexacosyl-coa | peroxisome | 1.1.1.35 | PAS_chr4_0368 or PAS_chr4_0988 or PAS_chr2-1_0776 | -
ACACT9p: acetyl-CoA acyltransferase (tetracosanoyl-CoA), peroxisomal | CoA + 3-oxohexacosyl-coa => acetyl-coa + tetracosanoyl-coa | peroxisome | 2.3.1.16 | PAS_chr2-2_0267 or PAS_chr2-1_0776 or PAS_chr1-3_0016 | -
PTE12x: peroxisomal acyl-CoA thioesterase | H2O + tetracosanoyl-coa => CoA + h+ + tetracosanoate | peroxisome | - | PAS_chr2-1_0545 | -
HACD4p: 3-hydroxyacyl-CoA dehydrogenase (3-oxodecanoyl-CoA), peroxisomal | h+ + NADH + 3-oxodecanoyl-coa <=> nad+ + (s)-3-hydroxydecanoyl-coa | peroxisome | 1.1.1.35 | PAS_chr4_0368 or PAS_chr4_0988 or PAS_chr2-1_0776 | -
HACD5p: 3-hydroxyacyl-CoA dehydrogenase (3-oxodecanoyl-CoA), peroxisomal | h+ + NADH + 3-oxododecanoyl-coa <=> nad+ + (s)-3-hydroxydodecanoyl-coa | peroxisome | 1.1.1.35 | PAS_chr4_0368 or PAS_chr4_0988 or PAS_chr2-1_0776 | -
HACD6p: 3-Hydroxyacyl-CoA dehydrogenase (3-oxotetradecanoyl-CoA), peroxisomal | h+ + NADH + 3-oxotetradecanoyl-coa <=> nad+ + (s)-3-hydroxytetradecanoyl-coa | peroxisome | 1.1.1.35 | PAS_chr4_0368 or PAS_chr4_0988 or PAS_chr2-1_0776 | -
HACD7p: 3-hydroxyacyl-CoA dehydrogenase (3-oxohexadecanoyl-CoA), peroxisomal | h+ + NADH + 3-oxohexadecanoyl-coa <=> nad+ + (s)-3-hydroxyhexadecanoyl-coa | peroxisome | 1.1.1.35 | PAS_chr4_0368 or PAS_chr4_0988 or PAS_chr2-1_0776 | -
HACD8p: 3-hydroxyacyl-CoA dehydrogenase (3-oxooctadecanoyl-CoA), peroxisomal | h+ + NADH + 3-oxooctadecanoyl-coa <=> nad+ + (s)-3-hydroxyoctadecanoyl-coa | peroxisome | 1.1.1.35 | PAS_chr4_0368 or PAS_chr4_0988 or PAS_chr2-1_0776 | -